1284686.3 (emmamglass/ProbioticsAndWomensHealth): Glyoxylate and dicarboxylate metabolism
Organism: Anaerococcus lactolyticus S7-1-13
7 reactions and 7 genes.
The model file names no subsystems; reactions are grouped by the subsystem or pathway that their identifiers have in BiGG, VMH, KEGG or MetaCyc, so a group may be only a fragment of its pathway.
Gene identifiers with a prefix, such as tos:Theos_1375, appear to be sequence matches in KEGG and can belong to other species.

- NAD + Formate → NADH + CO2 in the cytosol. Nad+ Oxidoreductase (EC 1.17.1.9, 1.2.1.2), encoded by tos:Theos_1375.
- 4-Hydroxy-2-oxoglutarate ⇌ Pyruvate + Glyoxalate in the cytosol. 2-Keto-4-Hydroxyglutaric Aldolase (EC 4.1.3.16, 4.1.3.42), encoded by cpat:CLPA_c05950.
- 2-Phosphoglycolate + H2O → Phosphate + Glycolate in the cytosol. Phosphoglycolate Phosphatase, Glyoxysomal (EC 3.1.3.18), encoded by apr:Apre_0156.
- O2 + Glycolate → Glyoxalate + H2O2 in the cytosol. (S)-2-Hydroxy-Acid Oxidase (EC 1.1.3.15), encoded by bts:Btus_1991 or dmt:DESME_14575 or apr:Apre_1357.
- NADP + Glycerate ⇌ Tartronate semialdehyde + NADPH + H+ in the cytosol. (R)-Glycerate:NADP+ oxidoreductase (EC 1.1.1.60), encoded by ahn:NCTC12129_04311.
- NAD + Glycerate ⇌ NADH + H+ + Tartronate semialdehyde in the cytosol. 2-Hydroxy-3-Oxopropionate Reductase (EC 1.1.1.60), encoded by ahn:NCTC12129_04311.
- NAD + Glycine + Tetrahydrofolate ⇌ NADH + CO2 + NH3 + 5-10-Methylenetetrahydrofolate in the cytosol. Aminomethyltransferase (EC 1.4.4.2, 1.8.1.4, 2.1.2.10), no gene assigned.